One subsystem of Chang2011_MetabolicNetworkReconstruction_ChlamydomonasReinhardtii (WiFuchs/cvmax), a genome-scale metabolic model of Chlamydomonas reinhardtii: 12 reactions.

reaction | equation | compartment | EC | gene rule | PMID
acetyl-CoA transport (eyespot) | Acetyl-CoA [chloroplast] <-> Acetyl-CoA [eyespot] | several | - | - | -
acetate transport, eyespot | Acetate [chloroplast] <-> Acetate [eyespot] | several | - | - | -
CoA transport (eyespot) | CoA [chloroplast] <-> CoA [eyespot] | several | - | - | -
water transport, eyespot | H2O [chloroplast] <-> H2O [eyespot] | several | - | - | -
Hexadecanoate (n-C16:0) transport, eyespot | Hexadecanoate (n-C16:0) [chloroplast] <-> Hexadecanoate (n-C16:0) [eyespot] | several | - | - | -
hydrogen transport, eyespot | H+ [chloroplast] <-> H+ [eyespot] | several | - | - | -
nadh transport, eyespot | NADH [chloroplast] <-> NADH [eyespot] | several | - | - | -
nadph transport, eyespot | NADPH [chloroplast] <-> NADPH [eyespot] | several | - | - | -
nadp transport, eyespot | NADP+ [chloroplast] <-> NADP+ [eyespot] | several | - | - | -
nad transport, eyespot | NAD+ [chloroplast] <-> NAD+ [eyespot] | several | - | - | -
palmitoyl-CoA transport (eyespot) | Palmitoyl-CoA (n-C16:0CoA) [chloroplast] <-> Palmitoyl-CoA (n-C16:0CoA) [eyespot] | several | - | - | -
retinal transport (eyespot) | all-trans-Retinal [chloroplast] <-> all-trans-Retinal [eyespot] | several | - | - | -

Subsystem: Transport, eyespot